One subsystem of Brevibacillus_laterosporus_GI-9_SEED_model (opencobra/COBRA.papers), a genome-scale metabolic model of Brevibacillus laterosporus: 19 reactions and 18 genes.
The model file names no subsystems; reactions are grouped by the subsystem or pathway that their identifiers have in BiGG, VMH, KEGG or MetaCyc, so a group may be only a fragment of its pathway.

reaction | equation | compartment | EC | gene rule | PMID
ATP:shikimate 3-phosphotransferase | ATP + Shikimate <-> ADP + H+ + 3-phosphoshikimate | cytosol_0 | 2.7.1.71 | BLGI_RS16940 | -
Phosphoenolpyruvate 3 phosphoshikimate 5 O 1 carboxyvinyl transferase | Phosphoenolpyruvate + 3-phosphoshikimate <-> Phosphate + 5-O--1-Carboxyvinyl-3-phosphoshikimate | cytosol_0 | 2.5.1.19 | BLGI_RS09270 | -
5 O 1 Carboxyvinyl 3 phosphoshikimate phosphate lyase chorismate forming | 5-O--1-Carboxyvinyl-3-phosphoshikimate -> Phosphate + Chorismate | cytosol_0 | 4.2.3.5 | BLGI_RS09325 | -
Chorismate pyruvate-lyase (amino-accepting) | L-Glutamine + Chorismate -> Pyruvate + L-Glutamate + H+ + Anthranilate | cytosol_0 | 4.1.3.27 | BLGI_RS14935 and BLGI_RS09310 | -
N 5 Phospho D ribosylanthranilate pyrophosphate phosphoribosyl transferase | Anthranilate + PRPP -> PPi + H+ + N-5-phosphoribosyl-anthranilate | cytosol_0 | 2.4.2.18 | BLGI_RS09305 | -
N-(5-Phospho-beta-D-ribosyl)anthranilate ketol-isomerase | N-5-phosphoribosyl-anthranilate <-> 1-(2-carboxyphenylamino)-1-deoxyribulose 5-phosphate | cytosol_0 | 5.3.1.24 | BLGI_RS09295 | -
1 2 Carboxyphenylamino 1 deoxy D ribulose 5 phosphate carboxy lyasecyclizing | H+ + 1-(2-carboxyphenylamino)-1-deoxyribulose 5-phosphate -> H2O + CO2 + Indoleglycerol phosphate | cytosol_0 | 4.1.1.48 | BLGI_RS09300 | -
1S 2R 1 C indol 3 ylglycerol 3 phosphate D glyceraldehyde 3 phosphate lyase | Indoleglycerol phosphate <-> Glyceraldehyde3-phosphate + indol | cytosol_0 | 4.1.2.8, 4.2.1.20 | BLGI_RS09290 and BLGI_RS09285 | -
L serine hydro lyase adding indole L tryptophan forming | L-Serine + indol -> H2O + L-Tryptophan | cytosol_0 | 4.2.1.122, 4.2.1.20 | BLGI_RS09285 and BLGI_RS09290 | -
Chorismate pyruvatemutase | Chorismate -> Prephenate | cytosol_0 | 5.4.99.5 | BLGI_RS09315 | -
Prephenate:NAD+ oxidoreductase(decarboxylating) | NAD + Prephenate -> NADH + CO2 + p-hydroxyphenylpyruvate | cytosol_0 | 1.3.1.12 | BLGI_RS09275 | -
Prephenate:NADP+ oxidoreductase(decarboxylating) | NADP + Prephenate -> NADPH + CO2 + p-hydroxyphenylpyruvate | cytosol_0 | 1.3.1.13 | BLGI_RS09275 | -
prephenate hydro lyase decarboxylating phenylpyruvate forming | H+ + Prephenate -> H2O + CO2 + Phenylpyruvate | cytosol_0 | 4.2.1.51, 4.2.1.91 | BLGI_RS22390 | -
L arogenate 2 oxoglutarate aminotransferase | Oxaloacetate + Pretyrosine <-> L-Aspartate + Prephenate | cytosol_0 | 2.6.1.57, 2.6.1.78 | BLGI_RS09280 | -
chorismate pyruvate lyase amino accepting anthranilate forming | NH3 + Chorismate -> H2O + Pyruvate + H+ + Anthranilate | cytosol_0 | 4.1.3.27 | BLGI_RS09310 and BLGI_RS14935 | -
Shikimate NADP plus 3 oxidoreductase | NADP + Shikimate <-> NADPH + H+ + 3-Dehydroshikimate | cytosol_0 | 1.1.1.25, 1.1.1.282 | BLGI_RS13840 | -
Phosphoenolpyruvate D erythrose 4 phosphate C 1 carboxyvinyltransferase phosphate hydrolysing 2 carboxy 2 oxoethyl forming | H2O + Phosphoenolpyruvate + D-Erythrose4-phosphate -> Phosphate + DAHP | cytosol_0 | 2.5.1.54, 4.1.2.15 | unknown gene and BLGI_RS11600 and unknown gene | -
2 Dehydro 3 deoxy D arabino heptonate 7 phosphate phosphate lyase cyclyzing | DAHP -> Phosphate + 5-Dehydroquinate | cytosol_0 | 4.2.3.4 | BLGI_RS09320 | -
3-Dehydroquinate hydro-lyase | 5-Dehydroquinate -> H2O + 3-Dehydroshikimate | cytosol_0 | 4.2.1.10 | BLGI_RS16165 | -

Subsystem: Phenylalanine, tyrosine and tryptophan biosynthesis